Fructose and mannose metabolism in Agrobacterium fabrum str. C58
Subsystem of KBase model GCF_000092025.1, a genome-scale metabolic model of Agrobacterium fabrum str. C58. It holds 7 reactions and 8 genes.
The model file names no subsystems; reactions are grouped by the subsystem or pathway that their identifiers have in BiGG, VMH, KEGG or MetaCyc, so a group may be only a fragment of its pathway.

1. GDP-L-fucose:NADP+ 4-oxidoreductase (3,5-epimerizing) (rxn03962_c0), EC 1.1.1.271
   NADP + GDP-L-fucose ⇌ NADPH + H+ + GDP-4-dehydro-D-rhamnose  (cytosol)
   Genes: ATU_RS22485 [Atu4790]

2. D-Glucitol:NAD+ 2-oxidoreductase (rxn00634_c0), EC 1.1.1.124, 1.1.1.138, 1.1.1.14
   NAD + Sorbitol ⇌ NADH + H+ + D-Fructose  (cytosol)
   Genes: ATU_RS14590 [Atu3163] and ATU_RS14595 [Atu3164]

3. D-Mannitol:NAD+ 2-oxidoreductase (rxn00629_c0), EC 1.1.1.11, 1.1.1.124, 1.1.1.138
   NAD + D-Mannitol ⇌ NADH + H+ + D-Fructose  (cytosol)
   Genes: ATU_RS20875 [Atu4451]

4. L-Rhamnulose-1-phosphate lactaldehyde-lyase (rxn01621_c0), EC 4.1.2.19
   L-Rhamnulose 1-phosphate ⇌ Glycerone-phosphate + L-Lactaldehyde  (cytosol)
   Genes: ATU_RS16140 [Atu3485]

5. D-Mannose 6-phosphate 1,6-phosphomutase (rxn01329_c0), EC 5.4.2.8
   D-mannose-6-phosphate ⇌ D-Mannose1-phosphate  (cytosol)
   Genes: uppO [Atu2379]

6. GDP:D-mannose-1-phosphate guanylyltransferase (rxn00640_c0), EC 2.7.7.22
   GDP + D-Mannose1-phosphate ⇌ Phosphate + GDP-mannose  (cytosol)
   Genes: ATU_RS15505 [Atu3353]

7. GDP-mannose 4,6-hydro-lyase (GDP-4-dehydro-6-deoxy-D-mannose-forming) (rxn00642_c0), EC 4.2.1.47
   GDP-mannose → H2O + GDP-4-dehydro-D-rhamnose  (cytosol)
   Genes: gmd [Atu4789]

Genes: gmd, ATU_RS15505, ATU_RS22485, ATU_RS14590, ATU_RS14595, ATU_RS20875, ATU_RS16140, uppO